KBase model GCF_000025725.1: Streptomycin biosynthesis
Organism: Denitrovibrio acetiphilus DSM 12809
6 reactions and 5 genes.
The model file names no subsystems; reactions are grouped by the subsystem or pathway that their identifiers have in BiGG, VMH, KEGG or MetaCyc, so a group may be only a fragment of its pathway.

reaction | equation | compartment | EC | gene rule | PMID
rxn01675_c0: dTTP:alpha-D-glucose-1-phosphate thymidylyltransferase | Glucose-1-phosphate + TTP ⇌ PPi + dTDPglucose | cytosol | 2.7.7.24 | DACET_RS13935 | -
rxn01997_c0: dTDPglucose 4,6-hydro-lyase | dTDPglucose → H2O + dTDP-4-oxo-6-deoxy-D-glucose | cytosol | 4.2.1.46 | DACET_RS13940 and DACET_RS12035 | -
rxn02000_c0: dTDP-4-dehydro-6-deoxy-D-glucose 3,5-epimerase | dTDP-4-oxo-6-deoxy-D-glucose → dTDP-4-oxo-L-rhamnose | cytosol | 5.1.3.13 | - | -
rxn02003_c0: dTDP-6-deoxy-L-mannose:NADP+ 4-oxidoreductase | NADPH + H+ + dTDP-4-oxo-L-rhamnose → NADP + dTDP-rhamnose | cytosol | 1.1.1.133 | - | -
rxn00883_c0: 1D-myo-Inositol 3-phosphate phosphohydrolase | H2O + Inositol 3-phosphate → Phosphate + L-Inositol | cytosol | 3.1.3.25 | DACET_RS05830 | -
rxn00216_c0: ATP:D-glucose 6-phosphotransferase | ATP + D-Glucose ⇌ ADP + H+ + D-glucose-6-phosphate | cytosol | 2.7.1.1, 2.7.1.2 | DACET_RS15655 | -

Genes: DACET_RS13940, DACET_RS12035, DACET_RS13935, DACET_RS05830, DACET_RS15655